One subsystem of Path2Models BMID000000140611, a genome-scale metabolic model of Thiomicrospira crunogena (strain XCL-2): 1 reaction and 2 genes.
The model assigns no subsystems; reactions are grouped by the KEGG pathway of their KEGG reaction, so a group may be only a fragment of its pathway. Arrows are two-way because the pipeline did not curate directions.

- 3 H(+) + urea-1-carboxylate + H2O ⇌ 2 CO(2) + 2 NH4(+) in the intracellular. urea-1-carboxylate amidohydrolase (EC 3.5.1.54), encoded by Tcr_1793 or MetaCyc_GHE8_1841_MONOMER.

Subsystem: Atrazine degradation